One subsystem of SRR9220460.asm1 (Gibbons-Lab/2021_microbiome_course_data), a genome-scale metabolic model of an organism or community that the file does not name: 16 reactions and 19 genes.
The model file names no subsystems; reactions are grouped by the subsystem or pathway that their identifiers have in BiGG, VMH, KEGG or MetaCyc, so a group may be only a fragment of its pathway.

1. 4-(cytidine 5'-diphospho)-2-C-methyl-D-erythritol kinase
   4-(cytidine 5'-diphospho)-2-C-methyl-D-erythritol + ATP → 2-phospho-4-(cytidine 5'-diphospho)-2-C-methyl-D-erythritol + ADP + H+  (cytosol)
   Genes: k141_9_6

2. GTP cyclohydrolase II
   GTP + 3 H2O → 2 5 Diamino 6 hydroxy 4 5 phosphoribosylamino pyrimidine + Formate + 2 H+ + Diphosphate  (cytosol)
   Genes: k141_316_168

3. ATP:GTP 3'-diphosphotransferase, EC 2.7.6.5
   ATP + GTP → AMP + Guanosine 3'-diphosphate 5'-triphosphate + H+  (cytosol)
   Genes: k141_434_30 or k141_458_6 or k141_497_30

4. Hydroxymethylpyrimidine kinase (ATP)
   4-Amino-5-hydroxymethyl-2-methylpyrimidine + ATP → 4-Amino-2-methyl-5-phosphomethylpyrimidine + ADP + H+  (cytosol)
   Genes: k141_8_3

5. 6-hydroxymethyl-dihydropterin pyrophosphokinase
   6-hydroxymethyl dihydropterin + ATP → 6-hydroxymethyl-dihydropterin pyrophosphate + AMP + H+  (cytosol)
   Genes: k141_229_109

6. Nucleotide phosphatase
   Nicotinate D-ribonucleoside + Phosphate ⇌ Nicotinate + Alpha-D-Ribose 1-phosphate + H+  (cytosol)
   Genes: k141_456_9

7. Purine-nucleoside phosphorylase
   Phosphate + N Ribosylnicotinamide ⇌ Nicotinamide + Alpha-D-Ribose 1-phosphate + H+  (cytosol)
   Genes: k141_456_9

8. Pantothenate synthase
   Beta-Alanine + ATP + (R)-Pantoate → AMP + (R)-Pantothenate + Diphosphate + H+  (cytosol)
   Genes: k141_52_48

9. Phosphopantothenate-cysteine ligase
   D-4'-Phosphopantothenate + CTP + L-Cysteine → N-((R)-4-Phosphopantothenoyl)-L-cysteine + CMP + Diphosphate + H+  (cytosol)
   Genes: k141_229_88

10. Pyridoxal kinase
   ATP + Pyridoxal → ADP + Pyridoxal 5'-phosphate + H+  (cytosol)
   Genes: k141_8_3

11. Riboflavin synthase
   4-(1-D-Ribitylamino)-5-aminouracil + 3,4-dihydroxy-2-butanone 4-phosphate → 6,7-Dimethyl-8-(1-D-ribityl)lumazine + 2 H2O + Phosphate  (cytosol)
   Genes: k141_316_169

12. Staphyloferrin A Mediated Iron Acquisition
   Fe2+ + Staphyloferrin A ⇌ Iron bound extracellular staphyloferrin A  (extracellular space)
   Genes: k141_8_16

13. Staphyloferrin B Mediated Iron Acquisition
   Fe2+ + Staphyloferrin B ⇌ Iron bound extracellular staphyloferrin B  (extracellular space)
   Genes: k141_8_16

14. Hydrogen peroxide reductase (thioredoxin), EC 1.11.1.15, 1.11.1.16
   Hydrogen peroxide + Reduced thioredoxin → 2 H2O + Oxidized thioredoxin  (cytosol)
   Genes: k141_267_3 or k141_305_23 or (k141_19_8 and k141_240_18) or (k141_19_8 and k141_305_23)

15. Thiazole phosphate synthesis
   ATP + L-Cysteine + 1-deoxy-D-xylulose 5-phosphate + L-Tyrosine → 4-Hydroxy-benzyl alcohol + 4-Methyl-5-(2-phosphoethyl)-thiazole + L-Alanine + AMP + CO2 + H2O + Diphosphate + H+  (cytosol)
   Genes: k141_178_20 or k141_316_129

16. Uroporphyrinogen methyltransferase
   2 S-Adenosyl-L-methionine + Uroporphyrinogen III → 2 S-Adenosyl-L-homocysteine + Dihydrosirohydrochlorin + H+  (cytosol)
   Genes: k141_229_52

Genes: k141_9_6, k141_316_168, k141_434_30, k141_458_6, k141_497_30, k141_8_3, k141_229_109, k141_456_9, k141_52_48, k141_229_88, k141_316_169, k141_8_16, k141_267_3, k141_305_23, k141_19_8, k141_240_18, k141_178_20, k141_316_129, k141_229_52

Subsystem: Cofactor and Prosthetic Group Metabolism